One subsystem of Lactobacillus plantarum strain O2T60C (Tjmoutinho/Lactobacillus), a genome-scale metabolic model of Lactiplantibacillus plantarum: 3 reactions and 2 genes.
The model file names no subsystems; reactions are grouped by the subsystem or pathway that their identifiers have in BiGG, VMH, KEGG or MetaCyc, so a group may be only a fragment of its pathway.

1. rxn03366, EC 1.2.1.-
   H2O + NADP + 5-(2'-Formylethyl)-4,6-dihydroxypicolinate <-> NADPH + 2 H+ + 5-(2'-Carboxyethyl)-4,6-dihydroxypicolinate  (cytosol)
   Genes: 1590_._479_._peg_._1621

2. rxn03365, EC 1.2.1.-
   H2O + NAD + 5-(2'-Formylethyl)-4,6-dihydroxypicolinate <-> NADH + 2 H+ + 5-(2'-Carboxyethyl)-4,6-dihydroxypicolinate  (cytosol)
   Genes: 1590_._479_._peg_._1621

3. Indole-3-acetamide amidohydrolase, EC 3.5.1.4
   H2O + Indole-3-acetamide -> NH3 + Indoleacetate  (cytosol)
   Genes: 1590_._479_._peg_._3053

Genes: 1590_._479_._peg_._1621, 1590_._479_._peg_._3053

Subsystem: Tryptophan metabolism